One subsystem of SRR9206505.asm1 (Gibbons-Lab/2021_microbiome_course_data), a genome-scale metabolic model of an organism or community that the file does not name: 54 reactions and 53 genes.
The model file names no subsystems; reactions are grouped by the subsystem or pathway that their identifiers have in BiGG, VMH, KEGG or MetaCyc, so a group may be only a fragment of its pathway.

1. Calcium / sodium antiporter (1:1)
   Calcium [cytosol] + Sodium [periplasm] <-> Calcium [periplasm] + Sodium [cytosol]
   Genes: k141_58_176
   Rhea 29255, 29256; MetaNetX MNXR96460

2. Copper (Cu+2) ABC transporter (periplasm), EC 3.6.3.4
   ATP [cytosol] + Copper [cytosol] + H2O [cytosol] -> ADP [cytosol] + Copper [periplasm] + H+ [cytosol] + Phosphate [cytosol]
   Genes: k141_66_76 or k141_9_103
   Rhea 10376, 10377; MetaNetX MNXR96950

3. Cyanide sulfurtransferase (periplasmic), EC 2.8.1.1
   Hydrogen cyanide + Thiosulfate -> H+ + Sulfite + Thiocyanate  (periplasm)
   Genes: k141_66_52
   Rhea 16881, 16882; KEGG R01931; MetaNetX MNXR138187

4. 23dhbsz3  Fe III import
   2-3-dihydroxybenzoylserine trimer-Fe-III [extracellular space] + H+ [periplasm] -> 2-3-dihydroxybenzoylserine trimer-Fe-III [periplasm] + H+ [cytosol]
   Genes: k141_8_47
   MetaNetX MNXR97373

5. 23dhbsz3 Fe III transport via ABC system periplasm
   ATP [cytosol] + 2-3-dihydroxybenzoylserine trimer-Fe-III [periplasm] + H2O [cytosol] -> ADP [cytosol] + 2-3-dihydroxybenzoylserine trimer-Fe-III [cytosol] + H+ [cytosol] + Phosphate [cytosol]
   Genes: k141_65_310 and k141_67_14
   MetaNetX MNXR97371

6. Fe(III)-(2,3-dihydroxybenzoylserine)3 reductase via NADPH
   2 2-3-dihydroxybenzoylserine trimer-Fe-III + Nicotinamide adenine dinucleotide phosphate - reduced -> 2 2-3-dihydroxybenzoylserine trimer + 2 Fe2+ + 3 H+ + Nicotinamide adenine dinucleotide phosphate  (cytosol)

7. 23DHBS polymer hydrolase
   2-3-dihydroxybenzoylserine trimer + H2O -> 2-3-dihydroxybenzoylserine dimer + 2,3-dihydroxybenzoylserine + H+  (cytosol)
   MetaNetX MNXR97376

8. 23DHBS polymer hydrolase
   2-3-dihydroxybenzoylserine dimer + H2O -> 2 2,3-dihydroxybenzoylserine + H+  (cytosol)
   MetaNetX MNXR97375

9. Iron (II) transport via ABC system (periplasm)
   ATP [cytosol] + Fe2+ [periplasm] + H2O [cytosol] -> ADP [cytosol] + Fe2+ [cytosol] + H+ [cytosol] + Phosphate [cytosol]
   Genes: k141_65_133 or k141_73_148
   MetaNetX MNXR99504

10. Iron (II) transport in via proton symport (periplasm)
   Fe2+ [periplasm] + H+ [periplasm] -> Fe2+ [cytosol] + H+ [cytosol]
   Genes: k141_8_239
   Rhea 29579, 29580; MetaNetX MNXR99501

11. Iron transport from ferric-dicitrate via ABC system (periplasm)
   ATP [cytosol] + Fe(III)dicitrate [periplasm] + H2O [cytosol] -> ADP [cytosol] + 2 Citrate [cytosol] + Iron (Fe3+) [cytosol] + H+ [cytosol] + Phosphate [cytosol]
   Genes: k141_67_13 or (k141_4_59 and k141_67_14) or (k141_65_310 and k141_67_14)
   MetaNetX MNXR99508

12. Fe-enterobactin transport via ABC system (periplasm), EC 3.6.3.34
   ATP [cytosol] + Fe-enterobactin [periplasm] + H2O [cytosol] -> ADP [cytosol] + Fe-enterobactin [cytosol] + H+ [cytosol] + Phosphate [cytosol]
   Genes: k141_65_310 and k141_67_14
   MetaNetX MNXR99546

13. Fe-enterobactin reduction via nadph
   2 Fe-enterobactin + Nicotinamide adenine dinucleotide phosphate - reduced -> 2 Enterochelin + 2 Fe2+ + H+ + Nicotinamide adenine dinucleotide phosphate  (cytosol)

14. Enterochelin transport (secretion periplasm)
   Enterochelin [periplasm] + H+ [periplasm] -> Enterochelin [extracellular space] + H+ [cytosol]
   MetaNetX MNXR99548

15. Ferroxidase, EC 1.16.3.1
   4 Fe2+ + 4 H+ + O2 -> 4 Iron (Fe3+) + 2 H2O  (periplasm)
   Rhea 11148, 11149; KEGG R00078; MetaNetX MNXR99561

16. Iron (III) transport via ABC system (periplasm to cytoplasm), EC 3.6.3.30
   ATP [cytosol] + Iron (Fe3+) [periplasm] + H2O [cytosol] -> ADP [cytosol] + Iron (Fe3+) [cytosol] + H+ [cytosol] + Phosphate [cytosol]
   Genes: k141_32_21 or k141_61_22 or (k141_32_159 and k141_32_21)
   Rhea 12332, 12333; MetaNetX MNXR99525

17. Mercury (Hg+2) ABC transporter (periplasm)
   ATP [cytosol] + H2O [cytosol] + Mercury charged 2 [cytosol] -> ADP [cytosol] + H+ [cytosol] + Mercury charged 2 [periplasm] + Phosphate [cytosol]
   Genes: k141_66_76
   MetaNetX MNXR100623

18. Magnesium (+2) transport in via diffusion
   Magnesium [periplasm] -> Magnesium [cytosol]
   Genes: k141_26_20 or k141_72_134
   Rhea 29827, 29828; MetaNetX MNXR101507

19. Magnesium (Mg+2) ABC transporter (ubtake, periplasm), EC 3.6.3.2
   ATP [cytosol] + H2O [cytosol] + Magnesium [periplasm] -> ADP [cytosol] + H+ [cytosol] + Magnesium [cytosol] + Phosphate [cytosol]
   Genes: k141_51_34 or k141_66_91 or (k141_23_62 and k141_72_134)
   Rhea 10260, 10261; MetaNetX MNXR101505

20. Manganese Mn2 transport via ABC system periplasm, EC 3.6.3.35
   ATP [cytosol] + H2O [cytosol] + Manganese [periplasm] -> ADP [cytosol] + H+ [cytosol] + Manganese [cytosol] + Phosphate [cytosol]
   Genes: k141_17_136 or k141_2_19 or k141_65_133 or k141_66_275
   Rhea 17365, 17366; MetaNetX MNXR101680

21. Sodium transport out via proton antiport (cytoplasm to periplasm)
   H+ [periplasm] + Sodium [cytosol] -> H+ [cytosol] + Sodium [periplasm]
   Genes: k141_16_40 or k141_31_287 or k141_40_47 or k141_54_87
   Rhea 29419, 29420; MetaNetX MNXR101803

22. Ammonia reversible transport (periplasm)
   Ammonium [periplasm] <-> Ammonium [cytosol]
   Genes: k141_8_100 (can also be spontaneous)
   Rhea 28747, 28748; MetaNetX MNXR101950

23. Nitrite transport in via proton symport, reversible (periplasm)
   H+ [periplasm] + Nitrite [periplasm] -> H+ [cytosol] + Nitrite [cytosol]
   Genes: k141_72_68
   MetaNetX MNXR101984

24. O2 transport via diffusion (periplasm)
   O2 [periplasm] <-> O2 [cytosol]
   Genes: none (spontaneous)
   MetaNetX MNXR102090

25. Phosphate reversible transport via symport (periplasm)
   H+ [periplasm] + Phosphate [periplasm] -> H+ [cytosol] + Phosphate [cytosol]
   Genes: k141_40_46
   Rhea 29939, 29940; MetaNetX MNXR102872

26. Phosphate export via facillated diffusion (periplasm)
   Phosphate [cytosol] -> Phosphate [periplasm]
   Genes: k141_66_87

27. Phosphate transport via ABC system (uptake, periplasm), EC 3.6.3.27
   ATP [cytosol] + H2O [cytosol] + Phosphate [periplasm] -> ADP [cytosol] + H+ [cytosol] + 2 Phosphate [cytosol]
   Genes: k141_18_47 and k141_18_48 and k141_18_49
   Rhea 24440, 24441; MetaNetX MNXR102870

28. Salmochelin S4 Fe III transport via ABC system periplasm
   ATP [cytosol] + H2O [cytosol] + Salmochelin-S4-Fe-III [periplasm] -> ADP [cytosol] + H+ [cytosol] + Phosphate [cytosol] + Salmochelin-S4-Fe-III [cytosol]
   Genes: k141_65_310 and k141_67_14
   MetaNetX MNXR104256

29. Salmochelin S4 Fe III reduction Fe III unloading
   Reduced FMN + 2 Salmochelin-S4-Fe-III -> 2 Fe2+ + FMN C17H19N4O9P + 4 H+ + 2 Salmochelin-S4  (cytosol)
   MetaNetX MNXR104254

30. Salmochelin S4 transport secretion periplasm
   H+ [periplasm] + Salmochelin-S4 [periplasm] -> H+ [cytosol] + Salmochelin-S4 [extracellular space]
   MetaNetX MNXR104261

31. Selenite transport via diffusion, cytosol
   Selenite [extracellular space] <-> Selenite [cytosol]
   Rhea 34891, 34892; MetaNetX MNXR104325

32. Selenatenate transport via ABC system (periplasm)
   ATP [cytosol] + H2O [cytosol] + Selenate [periplasm] -> ADP [cytosol] + H+ [cytosol] + Phosphate [cytosol] + Selenate [cytosol]
   Genes: k141_4_59 or k141_5_8

33. SELt
   Selenate [extracellular space] <-> Selenate [cytosol]

34. Selenate transport via proton symport (periplasm)
   2 H+ [periplasm] + Selenate [periplasm] -> 2 H+ [cytosol] + Selenate [cytosol]
   Genes: k141_5_8
   MetaNetX MNXR104328

35. Selenite ABC transporter (periplasm)
   ATP [cytosol] + H2O [cytosol] + Selenite [periplasm] -> ADP [cytosol] + H+ [cytosol] + Phosphate [cytosol] + Selenite [cytosol]
   Genes: k141_5_8

36. Selenite transport via proton symport (periplasm)
   H+ [periplasm] + Selenite [periplasm] -> H+ [cytosol] + Selenite [cytosol]
   Genes: k141_5_8
   MetaNetX MNXR104445

37. Sulfate transport in via proton symport (periplasm to cytoplasm)
   H+ [periplasm] + Sulfate [periplasm] -> H+ [cytosol] + Sulfate [cytosol]
   Genes: k141_66_189
   Rhea 28574, 28575; MetaNetX MNXR104466

38. Sulfate transport via ABC system (periplasm), EC 3.6.3.25
   ATP [cytosol] + H2O [cytosol] + Sulfate [periplasm] -> ADP [cytosol] + H+ [cytosol] + Phosphate [cytosol] + Sulfate [cytosol]
   Genes: k141_18_48 or k141_4_59 or k141_5_8 or k141_65_310 or k141_73_82 or (k141_18_48 and k141_73_82)
   Rhea 10192, 10193; MetaNetX MNXR104655

39. Thiosulfate transport via ABC system (periplasm), EC 3.6.3.25
   ATP [cytosol] + H2O [cytosol] + Thiosulfate [periplasm] -> ADP [cytosol] + H+ [cytosol] + Phosphate [cytosol] + Thiosulfate [cytosol]
   Genes: k141_4_59 or k141_5_8
   Rhea 29871, 29872; MetaNetX MNXR104964

40. Cadmium (Cd+2) ABC transporter (periplasm), EC 3.6.3.3, 3.6.3.46
   ATP [cytosol] + Cadmium [cytosol] + H2O [cytosol] -> ADP [cytosol] + Cadmium [periplasm] + H+ [cytosol] + Phosphate [cytosol]
   Genes: k141_66_76
   Rhea 12132, 12133; MetaNetX MNXR96495

41. Cadmium (+2) transport in via permease (no H+)
   Cadmium [periplasm] -> Cadmium [cytosol]
   Rhea 28707, 28708; MetaNetX MNXR96499

42. Chloride transport out via proton antiport (2:1) (periplasm)
   2 Chloride [cytosol] + H+ [periplasm] -> 2 Chloride [periplasm] + H+ [cytosol]
   Genes: k141_40_33 or k141_72_192
   Rhea 29567, 29568; MetaNetX MNXR96796

43. Chloride ion transport in via diffusion (periplasm)
   Chloride [periplasm] -> Chloride [cytosol]

44. Cobalt (Co+2) ABC transporter (periplasm)
   ATP [cytosol] + Co2+ [cytosol] + H2O [cytosol] -> ADP [cytosol] + Co2+ [periplasm] + H+ [cytosol] + Phosphate [cytosol]
   Genes: k141_4_59 or k141_66_76
   Rhea 32779, 32780; MetaNetX MNXR96819

45. Cobalt transport in via permease (no H+)
   Co2+ [periplasm] -> Co2+ [cytosol]
   Genes: k141_26_20
   Rhea 28578, 28579; MetaNetX MNXR96821

46. Cobalt II transport via ABC system periplasm I
   ATP [cytosol] + Co2+ [periplasm] + H2O [cytosol] -> ADP [cytosol] + Co2+ [cytosol] + H+ [cytosol] + Phosphate [cytosol]
   Genes: k141_31_278 or k141_4_59
   Rhea 32779, 32780; MetaNetX MNXR96862

47. Potassium ABC transporter (periplasm), EC 3.6.3.10, 3.6.3.12
   ATP [cytosol] + H2O [cytosol] + Potassium [periplasm] -> ADP [cytosol] + H+ [cytosol] + Potassium [cytosol] + Phosphate [cytosol]
   Genes: (k141_44_16 and k141_44_17) or (k141_44_15 and k141_44_16 and k141_44_17) or (k141_44_12 and k141_44_15 and k141_44_16 and k141_44_17)
   Rhea 16777, 16778; MetaNetX MNXR100657

48. Potassium transport out via proton antiport (periplasm)
   H+ [periplasm] + Potassium [cytosol] -> H+ [cytosol] + Potassium [periplasm]
   Genes: k141_16_40 or k141_40_47 or k141_40_98 or k141_72_107 or k141_8_284
   Rhea 29467, 29468; MetaNetX MNXR100939

49. Potassium transport in via proton symport (periplasm)
   H+ [periplasm] + Potassium [periplasm] -> H+ [cytosol] + Potassium [cytosol]
   Genes: k141_23_51 or k141_23_60 or k141_40_16 or k141_72_76
   Rhea 28490, 28491; MetaNetX MNXR100951

50. Nickle (Ni+2) ABC transporter (periplasm), EC 3.6.3.24
   ATP [cytosol] + H2O [cytosol] + Nickel [cytosol] -> ADP [cytosol] + H+ [cytosol] + Nickel [periplasm] + Phosphate [cytosol]
   Genes: k141_66_76
   Rhea 15557, 15558; MetaNetX MNXR101955

51. Nickel (+2) transport in via permease (no H+)
   Nickel [periplasm] -> Nickel [cytosol]
   Genes: k141_26_20
   Rhea 29831, 29832; MetaNetX MNXR101958

52. Nickel transport via ABC system (uptake, periplasm), EC 3.6.3.24
   ATP [cytosol] + H2O [cytosol] + Nickel [periplasm] -> ADP [cytosol] + H+ [cytosol] + Nickel [cytosol] + Phosphate [cytosol]
   Genes: k141_31_467 or k141_31_69 or k141_4_59 or k141_51_34 or k141_65_310
   Rhea 15557, 15558; MetaNetX MNXR101959

53. Zinc (Zn+2) ABC transporter, efflux (periplasm), EC 3.6.3.5
   ATP [cytosol] + H2O [cytosol] + Zinc [cytosol] -> ADP [cytosol] + H+ [cytosol] + Phosphate [cytosol] + Zinc [periplasm]
   Genes: k141_66_76
   Rhea 20621, 20622; MetaNetX MNXR105277

54. Zinc (Zn+2) transport via ABC system (periplasm), EC 3.6.3.5
   ATP [cytosol] + H2O [cytosol] + Zinc [periplasm] -> ADP [cytosol] + H+ [cytosol] + Phosphate [cytosol] + Zinc [cytosol]
   Genes: k141_17_136 or k141_66_275 or (k141_65_133 and k141_66_275)
   Rhea 29795, 29796; MetaNetX MNXR105281

Subsystem: Inorganic Ion Transport and Metabolism